Energy Production and Conversion in an organism or community that the file does not name
Subsystem of SRR9220099.asm1 (Gibbons-Lab/2021_microbiome_course_data), a genome-scale metabolic model of an organism or community that the file does not name. It holds 11 reactions and 9 genes.
The model file names no subsystems; reactions are grouped by the subsystem or pathway that their identifiers have in BiGG, VMH, KEGG or MetaCyc, so a group may be only a fragment of its pathway.

1. Salicin 6-phosphate glucohydrolase
   H2O + Salicin 6-phosphate <=> 2-(Hydroxymethyl)phenol + Beta D glucose 6 phosphate  (cytosol)
   Genes: k141_79_38

2. Acylphosphatase (2)
   Acetyl phosphate + H2O => Acetate + H+ + Phosphate  (cytosol)
   Genes: k141_48_151

3. Acetyl-CoA synthetase
   Acetate + ATP + CoA => Acetyl-CoA + AMP + Diphosphate  (cytosol)
   Genes: k141_208_54

4. Isocitrate:NADP+ oxidoreductase (decarboxylating)
   Isocitrate + NADP+ <=> H+ + NADPH + Oxalosuccinate  (cytosol)
   Genes: k141_61_5

5. Oxalosuccinate carboxy-lyase (2-oxoglutarate-forming)
   H+ + Oxalosuccinate => 2-Oxoglutarate + CO2  (cytosol)
   Genes: k141_61_5

6. Lactate-quinone oxidoreductase
   L-Lactate + Menaquinone 7 => Menaquinol 7 + Pyruvate  (cytosol)
   Genes: k141_119_111

7. Pyruvate:menaquinone oxidoreductase
   H2O + Menaquinone 7 + Pyruvate => Acetate + CO2 + Menaquinol 7  (cytosol)
   Genes: k141_48_55

8. Malate dehydrogenase (menaquinone 7 as acceptor)
   L-Malate + Menaquinone 7 => Menaquinol 7 + Oxaloacetate  (cytosol)
   Genes: k141_119_111

9. Phosphofructokinase (s7p)
   ATP + Sedoheptulose 7-phosphate => ADP + Sedoheptulose 1,7-bisphosphate + H+  (cytosol)
   Genes: k141_99_52

10. Glyceraldehyde-3-phosphate dehydrogenase
   Glyceraldehyde 3-phosphate + NAD+ + Phosphate => 3-Phospho-D-glyceroyl phosphate + NADH + H+  (cytosol)
   Genes: k141_203_9

11. Glyceraldehyde-3-phosphate dehydrogenase (NADP)
   3-Phospho-D-glyceroyl phosphate + NADPH + H+ => Glyceraldehyde 3-phosphate + NADP+ + Phosphate  (cytosol)
   Genes: k141_79_65